Ubiquinone and other terpenoid-quinone biosynthesis in Streptococcus pneumoniae GA13224
Subsystem of AGORA2 Streptococcus pneumoniae GA13224, a genome-scale metabolic model of Streptococcus pneumoniae GA13224, version 2.01. It holds 21 reactions and 1 gene.

1. oxidoreductase, EC 1.14.13.-
   2-Octaprenyl-3-methyl-6-methoxy-1,4-benzoquinone + Nicotinamide adenine dinucleotide phosphate - reduced + O2 -> Water + Nicotinamide adenine dinucleotide phosphate + 2-Octaprenyl-3-methyl-5-hydroxy-6-methoxy-1,4-benzoquinone  (cytosol)
   MetaNetX MNXR60025

2. 3-demethylubiquinone-9 3-o-methyltransferase, EC 2.1.1.64
   S-Adenosyl-L-methionine + 2-Octaprenyl-3-methyl-5-hydroxy-6-methoxy-1,4-benzoquinone <-> S-Adenosyl-L-homocysteine + Ubiquinone-8  (cytosol)
   MetaNetX MNXR85363

3. S-adenosylmethione:2-demthylmenaquinone methyltransferase (menaquinone 7), reversed, EC 2.1.1.163
   S-Adenosyl-L-homocysteine + proton + Menaquinone 7 -> 2-Demethylmenaquinone 7 + S-Adenosyl-L-methionine  (cytosol)
   MetaNetX MNXR81103

4. 1,4-dihydroxy-2-naphthoate polyprenyltransferase, EC 2.5.1.74
   2-Demethylmenaquinone 7 + Carbon dioxide + Nicotinamide adenine dinucleotide - reduced + Diphosphate -> 1,4-Dihydroxy-2-naphthoate + all-trans-Heptaprenyl diphosphate + Nicotinamide adenine dinucleotide  (cytosol)
   MetaNetX MNXR79883

5. 1,4-dihydroxy-2-naphthoate octaprenyltransferase, EC 2.5.1.74
   1,4-Dihydroxy-2-naphthoate + proton + all-trans-Octaprenyl diphosphate -> 2-Demethylmenaquinol 8 + Carbon dioxide + Diphosphate  (cytosol)
   MetaNetX MNXR55224

6. S-adenosylmethione:2-demthylmenaquinone methyltransferase (menaquinone 8)
   2-Demethylmenaquinone 8 + S-Adenosyl-L-methionine <-> S-Adenosyl-L-homocysteine + proton + Menaquinone 8  (cytosol)
   Genes: 760767.3.1466.peg
   MetaNetX MNXR68360

7. 3-Dimethylubiquinonol 3-methyltransferase, EC 2.1.1.64
   2-Octaprenyl-3-methyl-5-hydroxy-6-methoxy-1,4-benzoquinol + S-Adenosyl-L-methionine -> S-Adenosyl-L-homocysteine + proton + Ubiquinol-8  (cytosol)
   MetaNetX MNXR1632

8. 2-octaprenyl-6-hydroxyphenol methylase, EC 2.1.1.222, 2.1.1.64
   2-Octaprenyl-6-hydroxyphenol + S-Adenosyl-L-methionine -> 2-Octaprenyl-6-methoxyphenol + S-Adenosyl-L-homocysteine + proton  (cytosol)
   MetaNetX MNXR3953

9. 2-octaprenyl-6-methoxyphenol hydroxylase, EC 1.14.13.-
   2-Octaprenyl-6-methoxyphenol + O2 -> 2-Octaprenyl-6-methoxy-1,4-benzoquinone + Water  (cytosol)
   MetaNetX MNXR80794

10. 2-octaprenyl-6-methoxyphenol hydroxylase (anaerobic), EC 1.14.13.-
   2-Octaprenyl-6-methoxyphenol + 2 ATP + 3 Water + Nicotinamide adenine dinucleotide -> 2-Octaprenyl-6-methoxy-1,4-benzoquinol + 2 ADP + 3 proton + Nicotinamide adenine dinucleotide - reduced + 2 hydrogenphosphate  (cytosol)

11. 2-Octaprenyl-6-methoxy-benzoquinol methylase, EC 2.1.1.201
   2-Octaprenyl-6-methoxy-1,4-benzoquinol + S-Adenosyl-L-methionine -> 2-Octaprenyl-3-methyl-6-methoxy- 1,4-benzoquinol + S-Adenosyl-L-homocysteine + proton  (cytosol)
   MetaNetX MNXR69584

12. 2-Octaprenyl-3-methyl-6-methoxy-1,4-benzoquinol hydroxylase (anaerobic), EC 1.14.13.-
   2-Octaprenyl-3-methyl-6-methoxy- 1,4-benzoquinol + 2 ATP + 3 Water + Nicotinamide adenine dinucleotide -> 2-Octaprenyl-3-methyl-5-hydroxy-6-methoxy-1,4-benzoquinol + 2 ADP + 3 proton + Nicotinamide adenine dinucleotide - reduced + 2 hydrogenphosphate  (cytosol)
   MetaNetX MNXR69587

13. Chorismate pyruvate lyase, EC 4.1.3.40
   chorismate -> 4-hydroxybenzoate + Pyruvate  (cytosol)
   MetaNetX MNXR1161

14. Hydroxybenzoate octaprenyltransferase, EC 2.5.1.39
   4-hydroxybenzoate + all-trans-Octaprenyl diphosphate -> 3-Octaprenyl-4-hydroxybenzoate + Diphosphate  (cytosol)
   MetaNetX MNXR55621

15. Octaprenyl-hydroxybenzoate decarboxylase, EC 4.1.1.-
   3-Octaprenyl-4-hydroxybenzoate + proton -> 2-Octaprenylphenol + Carbon dioxide  (cytosol)
   MetaNetX MNXR3978

16. 2-Octaprenylphenol hydroxylase (anaerobic)
   2-Octaprenylphenol + 2 ATP + 3 Water + Nicotinamide adenine dinucleotide -> 2-Octaprenyl-6-hydroxyphenol + 2 ADP + 3 proton + Nicotinamide adenine dinucleotide - reduced + 2 hydrogenphosphate  (cytosol)
   MetaNetX MNXR3981

17. 2 succinyl 6 hydroxy 2 4 cyclohexadiene 1 carboxylate synthase, EC 4.2.99.20, 2.2.1.9
   2-Oxoglutarate + proton + Isochorismate <-> 2-Succinyl-6-hydroxy-2,4-cyclohexadiene-1-carboxylate + Carbon dioxide + Pyruvate  (cytosol)
   MetaNetX MNXR27537

18. O-succinylbenzoate-CoA synthase, EC 4.2.1.-
   2-Succinyl-6-hydroxy-2,4-cyclohexadiene-1-carboxylate -> Water + o-Succinylbenzoate  (cytosol)
   MetaNetX MNXR4945

19. o-succinylbenzoate-CoA ligase, EC 6.2.1.26
   ATP + Coenzyme A + o-Succinylbenzoate -> AMP + Diphosphate + O-Succinylbenzoyl-CoA  (cytosol)
   MetaNetX MNXR4944

20. naphthoate synthase, EC 4.1.3.36
   O-Succinylbenzoyl-CoA -> Coenzyme A + 1,4-Dihydroxy-2-naphthoate  (cytosol)
   MetaNetX MNXR3857

21. isochorismate synthase, EC 5.4.99.6
   chorismate <-> Isochorismate  (cytosol)
   MetaNetX MNXR3070